A KEGG organism pathway
Organism: Devosia sp. MC521 (Prokaryotes > Bacteria > Alphaproteobacteria > Devosia)
Genes are placed on KEGG's reference pathway by orthology. The organism may not use every step.

Reactions:
* Thiamin monophosphate => Thiamine. Thiamin monophosphate + H2O <=> Thiamine + Orthophosphate (R02135, EC 3.1.3.100). Catalysed by ribosome biogenesis GTPase / thiamine phosphate phosphatase: rsgA (H4N61_15455).
* Thiamin diphosphate => Thiamin monophosphate. Thiamin diphosphate + H2O <=> Thiamin monophosphate + Orthophosphate (R00615, EC 3.6.1.-). Catalysed by ribosome biogenesis GTPase / thiamine phosphate phosphatase: rsgA.
* Thiamin diphosphate => Thiamin triphosphate. Thiamin diphosphate + ADP <=> Thiamin triphosphate + AMP (R11319, EC 2.7.4.3). Catalysed by adenylate kinase: H4N61_10195.
* D-Glyceraldehyde 3-phosphate + Pyruvate => 1-Deoxy-D-xylulose 5-phosphate. Pyruvate + D-Glyceraldehyde 3-phosphate <=> 1-Deoxy-D-xylulose 5-phosphate + CO2 (R05636, EC 2.2.1.7). Catalysed by 1-deoxy-D-xylulose-5-phosphate synthase: dxs (H4N61_14800).
* [Enzyme]-cysteine + L-Cysteine => [Enzyme]-S-sulfanylcysteine. [Enzyme]-cysteine + L-Cysteine <=> [Enzyme]-S-sulfanylcysteine + L-Alanine (R07460, EC 2.8.1.7). Catalysed by cysteine desulfurase: H4N61_07045.

This pathway is Thiamine metabolism - Devosia sp. MC521.
KEGG pathway devo00730
Class: Metabolism > Metabolism of cofactors and vitamins
